iS_1188 (pascalaldo/bigg_models_data): genome-scale metabolic model of an organism or community that the file does not name
File iS_1188.xml in the GitHub repository pascalaldo/bigg_models_data.

The model has 2621 reactions, 2307 metabolites and 1187 genes. Metabolites by compartment: cytosol 1066, extracellular space 769, periplasm 472.

Subsystems (reactions, genes):
- Exchange and demand reactions: 344, 0
- Transport, Inner Membrane: 296, 193
- Transport, Outer Membrane Porin: 270, 6
- Glycerophospholipid Metabolism: 224, 22
- Cofactor and Prosthetic Group Biosynthesis: 214, 171
- Alternate Carbon Metabolism: 151, 126
- Nucleotide Salvage Pathway: 137, 75
- Cell Envelope Biosynthesis: 132, 50
- Inorganic Ion Transport and Metabolism: 117, 76
- Lipopolysaccharide Biosynthesis / Recycling: 56, 43
- Exchange: 54, 6
- Membrane Lipid Metabolism: 52, 14
- Oxidative Phosphorylation: 49, 78
- Transport, Outer Membrane: 44, 20
- Arginine and Proline Metabolism: 39, 38
- Murein Recycling: 38, 29
- Transport: 32, 14
- Purine and Pyrimidine Biosynthesis: 26, 22
- Unassigned: 25, 29
- tRNA Charging: 22, 23
- Tyrosine, Tryptophan, and Phenylalanine Metabolism: 22, 23
- Glycolysis/Gluconeogenesis: 22, 33
- Threonine and Lysine Metabolism: 18, 18
- Transport Outer Membrane Porin: 18, 4
- Inner Membrane: 17, 0
- Valine, Leucine, and Isoleucine Metabolism: 16, 15
- Murein Biosynthesis: 15, 7
- Reactions with no subsystem: 14, 12
- Citric Acid Cycle: 14, 21
- Methionine Metabolism: 14, 13
- Glycine and Serine Metabolism: 14, 14
- Cysteine Metabolism: 13, 24
- Pentose Phosphate Pathway: 12, 12
- Alanine and Aspartate Metabolism: 10, 13
- Histidine Metabolism: 10, 9
- Pyruvate Metabolism: 9, 18
- Folate Metabolism: 9, 10
- Methylglyoxal Metabolism: 8, 7
- Anaplerotic Reactions: 8, 9
- Nitrogen Metabolism: 8, 13
- 4 hydroxyphenylacetate catabolism: 8, 7
- Transport Inner Membrane: 6, 3
- Glutamate Metabolism: 5, 9
- Glyoxylate Metabolism: 4, 4
- Alternate Carbon source: 4, 6
- Aromatic Acid Breakdown: 3, 6
- Lysine Metabolism: 2, 2
- penicillin breakdown: 2, 4
- Lipopolysaccharide Biosynthesis Recycling: 2, 6
- Alternate Carbon metabolism: 1, 2
- Transport Outer Membrane: 1, 4
- Histidine metabolism: 1, 0
- Translation: 1, 1
- Tyrosine metabolism: 1, 1
- Tryptophan metabolism: 1, 1
- Tranpsort, Inner Membrane: 1, 2
- Benzoate degradation: 1, 1
- purine metabolism: 1, 1

Biomass reaction E. coli biomass objective function (iJO1366) - WT - with 53.95 GAM estimate: 0.333448 L-Lysine [cytosol] + 0.005381 two linked disacharide tetrapeptide murein units (uncrosslinked, middle of chain) [periplasm] + 0.007428 Fe3+ [cytosol] + 0.246506 L-Threonine [cytosol] + 0.000223 5,10-Methylenetetrahydrofolate [cytosol] + 0.006388 Fe2+ [cytosol] + 0.18569 potassium [cytosol] + 0.000223 Flavin adenine dinucleotide oxidized [cytosol] + 0.000605 two disacharide linked murein units, tripeptide crosslinked tetrapeptide (A2pm->D-ala) (middle of chain) [periplasm] + 0.004892 Phosphatidylglycerol (dihexadecanoyl, n-C16:0) [periplasm] + 0.002288 Phosphatidylglycerol (dioctadec-11-enoyl, n-C18:1) [cytosol] + 7e-06 Molybdate [cytosol] + 0.000223 Reduced glutathione [cytosol] + 0.025612 dGTP [cytosol] + 0.008151 core oligosaccharide lipid A [extracellular space] + 0.000116 bis-molybdopterin guanine dinucleotide [cytosol] + 0.025612 dCTP [cytosol] + 2.4e-05 Co2+ [cytosol] + 0.000248 [4Fe-4S] iron-sulfur cluster [cytosol] + 0.000335 Nicotinamide adenine dinucleotide phosphate - reduced [cytosol] + 0.000307 nickel [cytosol] + 0.004439 Phosphatidylglycerol (dihexadec-9-enoyl, n-C16:1) [cytosol] + 0.437778 L-Leucine [cytosol] + 0.000223 Thiamine diphosphate [cytosol] + 0.154187 Glycogen [cytosol] + 3e-06 lipoate (protein bound) [cytosol] + 0.000223 Protoheme [cytosol] + 0.180021 L-Phenylalanine [cytosol] + 0.000223 Ubiquinol-8 [cytosol] + 0.012379 Ammonium [cytosol] + 0.024805 dTTP [cytosol] + 0.140101 UTP [cytosol] + 0.012366 phosphatidylethanolamine (dihexadecanoyl, n-C16:0) [cytosol] + 0.133993 L-Tyrosine [cytosol] + 9.8e-05 Succinyl-CoA [cytosol] + 0.000223 5,6,7,8-Tetrahydrofolate [cytosol] + 5.5e-05 Undecaprenyl diphosphate [cytosol] + 0.000223 Heme O [cytosol] + 0.031798 phosphatidylethanolamine (dihexadecanoyl, n-C16:0) [periplasm] + 0.012747 phosphatidylethanolamine (dioctadec-11-enoyl, n-C18:1) [periplasm] + 0.004952 Calcium [cytosol] + 0.009618 phosphatidylethanolamine (dihexadec-9enoyl, n-C16:1) [cytosol] + 0.149336 L-Methionine [cytosol] + 0.000223 Menaquinol 8 [cytosol] + 0.000674 Cu2+ [cytosol] + 48.7529 H2O [cytosol] + 0.282306 L-Isoleucine [cytosol] + 0.000223 5-Methyltetrahydrofolate [cytosol] + 0.000279 Acetyl-CoA [cytosol] + 0.499149 L-Alanine [cytosol] + 0.008253 magnesium [cytosol] + 0.006744 Spermidine [cytosol] + 0.00229 cardiolipin (tetrahexadec-9-enoyl, n-C16:1) [periplasm] + 7e-06 molybdopterin guanine dinucleotide [cytosol] + 0.000324 Zinc [cytosol] + 0.000673 three disacharide linked murein units (tetrapeptide crosslinked tetrapeptide (A2pm->D-ala) & tetrapeptide corsslinked tetrapeptide (A2pm->D-ala)) (middle of chain) [periplasm] + 54.12 ATP [cytosol] + 0.28742 L-Arginine [cytosol] + 0.000223 2-Demethylmenaquinol 8 [cytosol] + 0.004957 phosphatidylethanolamine (dioctadec-11-enoyl, n-C18:1) [cytosol] + 4.5e-05 Nicotinamide adenine dinucleotide - reduced [cytosol] + 0.002944 cardiolipin (tetrahexadecanoyl, n-C16:0) [periplasm] + 0.024732 phosphatidylethanolamine (dihexadec-9enoyl, n-C16:1) [periplasm] + 0.03327 Putrescine [cytosol] + 0.000112 Nicotinamide adenine dinucleotide phosphate [cytosol] + 0.000223 chorismate [cytosol] + 0.255712 L-Glutamate [cytosol] + 0.000223 Enterochelin [cytosol] + 0.595297 Glycine [cytosol] + 0.003805 Phosphatidylglycerol (dihexadec-9-enoyl, n-C16:1) [periplasm] + 0.092056 L-Histidine [cytosol] + 2.5e-05 [2Fe-2S] iron-sulfur cluster [cytosol] + 0.234232 L-Asparagine [cytosol] + 0.255712 L-Glutamine [cytosol] + 0.00118 cardiolipin (tetraoctadec-11-enoyl, n-C18:1) [periplasm] + 0.005707 Phosphatidylglycerol (dihexadecanoyl, n-C16:0) [cytosol] + 3.1e-05 Malonyl-CoA [cytosol] + 0.000223 10-Formyltetrahydrofolate [cytosol] + 2e-06 Biotin [cytosol] + 0.234232 L-Aspartate [cytosol] + 0.000168 Coenzyme A [cytosol] + 0.088988 L-Cysteine [cytosol] + 0.000223 Adenosylcobalamin [cytosol] + 0.004126 Sulfate [cytosol] + 0.209121 GTP [cytosol] + 0.411184 L-Valine [cytosol] + 0.001787 Nicotinamide adenine dinucleotide [cytosol] + 0.000658 Mn2+ [cytosol] + 0.214798 L-Proline [cytosol] + 0.001961 Phosphatidylglycerol (dioctadec-11-enoyl, n-C18:1) [periplasm] + 0.000223 Pyridoxal 5'-phosphate [cytosol] + 0.024805 dATP [cytosol] + 0.000223 S-Adenosyl-L-methionine [cytosol] + 0.129799 CTP [cytosol] + 0.209684 L-Serine [cytosol] + 7e-06 molybdopterin cytosine dinucleotide [cytosol] + 0.000223 Riboflavin [cytosol] + 0.004952 Chloride [cytosol] + 0.001345 two linked disacharide tripeptide murein units (uncrosslinked, middle of chain) [periplasm] + 0.005448 two disacharide linked murein units, tetrapeptide corsslinked tetrapeptide (A2pm->D-ala) (middle of chain) [periplasm] + 0.000223 Siroheme [cytosol] + 0.055234 L-Tryptophan [cytosol] => 53.95 ADP [cytosol] + 53.95 H+ [cytosol] + 0.749831 Diphosphate [cytosol] + 53.9459 Phosphate [cytosol]

Biomass reaction E. coli biomass objective function (iJO1366) - core - with 53.95 GAM estimate: 0.185265 L-Phenylalanine [cytosol] + 0.221055 L-Proline [cytosol] + 0.343161 L-Lysine [cytosol] + 0.007808 Fe3+ [cytosol] + 0.253687 L-Threonine [cytosol] + 0.000223 5,10-Methylenetetrahydrofolate [cytosol] + 0.006715 Fe2+ [cytosol] + 0.195193 potassium [cytosol] + 0.000223 Flavin adenine dinucleotide oxidized [cytosol] + 7e-06 Molybdate [cytosol] + 0.000323 nickel [cytosol] + 0.000223 10-Formyltetrahydrofolate [cytosol] + 0.004338 Sulfate [cytosol] + 0.005205 Calcium [cytosol] + 0.027017 dCTP [cytosol] + 2.5e-05 Co2+ [cytosol] + 0.00026 [4Fe-4S] iron-sulfur cluster [cytosol] + 0.450531 L-Leucine [cytosol] + 0.295792 L-Arginine [cytosol] + 0.008675 magnesium [cytosol] + 0.000223 Thiamine diphosphate [cytosol] + 0.000223 2-Octaprenyl-6-hydroxyphenol [cytosol] + 0.026166 dTTP [cytosol] + 0.000223 S-Adenosyl-L-methionine [cytosol] + 0.000223 Pyridoxal 5'-phosphate [cytosol] + 0.017868 phosphatidylethanolamine (dihexadecanoyl, n-C16:0) [cytosol] + 0.137896 L-Tyrosine [cytosol] + 0.000223 5,6,7,8-Tetrahydrofolate [cytosol] + 5.5e-05 Undecaprenyl diphosphate [cytosol] + 0.045946 phosphatidylethanolamine (dihexadecanoyl, n-C16:0) [periplasm] + 0.000122 bis-molybdopterin guanine dinucleotide [cytosol] + 0.000223 Protoheme [cytosol] + 0.153686 L-Methionine [cytosol] + 0.000709 Cu2+ [cytosol] + 48.6015 H2O [cytosol] + 0.013894 two disacharide linked murein units, pentapeptide crosslinked tetrapeptide (A2pm->D-ala) (middle of chain) [periplasm] + 0.000341 Zinc [cytosol] + 54.1248 ATP [cytosol] + 0.013013 Ammonium [cytosol] + 0.02106 phosphatidylethanolamine (dihexadec-9enoyl, n-C16:1) [periplasm] + 0.000223 Riboflavin [cytosol] + 0.000447 Nicotinamide adenine dinucleotide phosphate [cytosol] + 0.513689 L-Alanine [cytosol] + 0.26316 L-Glutamate [cytosol] + 0.144104 UTP [cytosol] + 0.054154 phosphatidylethanolamine (dihexadec-9enoyl, n-C16:1) [cytosol] + 0.241055 L-Asparagine [cytosol] + 0.26316 L-Glutamine [cytosol] + 0.019456 KDO(2)-lipid IV(A) [extracellular space] + 0.094738 L-Histidine [cytosol] + 0.027017 dGTP [cytosol] + 2e-06 Biotin [cytosol] + 0.241055 L-Aspartate [cytosol] + 0.000576 Coenzyme A [cytosol] + 0.09158 L-Cysteine [cytosol] + 0.215096 GTP [cytosol] + 0.423162 L-Valine [cytosol] + 0.001831 Nicotinamide adenine dinucleotide [cytosol] + 0.612638 Glycine [cytosol] + 0.000691 Mn2+ [cytosol] + 0.290529 L-Isoleucine [cytosol] + 0.026166 dATP [cytosol] + 0.133508 CTP [cytosol] + 0.215792 L-Serine [cytosol] + 0.005205 Chloride [cytosol] + 2.6e-05 [2Fe-2S] iron-sulfur cluster [cytosol] + 0.000223 Siroheme [cytosol] + 0.056843 L-Tryptophan [cytosol] => 53.95 ADP [cytosol] + 53.95 H+ [cytosol] + 53.9457 Phosphate [cytosol] + 0.773903 Diphosphate [cytosol]